879307.3 (emmamglass/bacterialvaginosis_interactions): Phenylalanine, tyrosine and tryptophan biosynthesis
Organism: Gardnerella vaginalis 315-A
14 reactions and 13 genes.
The model file names no subsystems; reactions are grouped by the subsystem or pathway that their identifiers have in BiGG, VMH, KEGG or MetaCyc, so a group may be only a fragment of its pathway.
Identifiers like gvg:HMPREF0421_21086 are KEGG genes, often of other species, which seem to stand in for this genome's matching genes.

1. ATP:shikimate 3-phosphotransferase, EC 2.7.1.71
   Shikimate + ATP ⇌ 3-phosphoshikimate + ADP + H+  (cytosol)
   Genes: gvg:HMPREF0421_21086

2. 3-Phosphoshikimate 1-Carboxyvinyltransferase, EC 2.5.1.19
   Phosphoenolpyruvate + 3-phosphoshikimate → Phosphate + 5-O--1-Carboxyvinyl-3-phosphoshikimate  (cytosol)
   Genes: gvh:HMPREF9231_0977

3. Chorismate Synthase, EC 4.2.3.5
   5-O--1-Carboxyvinyl-3-phosphoshikimate → Phosphate + Chorismate  (cytosol)
   Genes: gvg:HMPREF0421_21087

4. Chorismate Mutase, EC 5.4.99.5
   Chorismate → Prephenate  (cytosol)
   Genes: gvh:HMPREF9231_0415 or gvh:HMPREF9231_1339

5. Prephenate Dehydratase, EC 4.2.1.51, 4.2.1.91
   Prephenate + H+ → Phenylpyruvate + H2O + CO2  (cytosol)
   Genes: vbr:A6E01_16510 or gvh:HMPREF9231_0415 or bbay:A4V04_08065

6. Prephenate Dehydrogenase, EC 1.3.1.12
   NAD + Prephenate → p-hydroxyphenylpyruvate + NADH + CO2  (cytosol)
   Genes: gvg:HMPREF0421_21121

7. L-Arogenate hydro-lyase (decarboxylating), EC 4.2.1.51, 4.2.1.91
   Pretyrosine + H+ → L-Phenylalanine + H2O + CO2  (cytosol)
   Genes: vbr:A6E01_16510 or gvh:HMPREF9231_0415 or bbay:A4V04_08065

8. ANPRT, EC 2.4.2.18
   Anthranilate + PRPP → N-5-phosphoribosyl-anthranilate + PPi + H+  (cytosol)
   Genes: daa:AKL17_1428

9. N-(5-Phospho-beta-D-ribosyl)anthranilate ketol-isomerase, EC 5.3.1.24
   N-5-phosphoribosyl-anthranilate ⇌ 1-(2-carboxyphenylamino)-1-deoxyribulose 5-phosphate  (cytosol)

10. 1-(2-Carboxyphenylamino)-1-Deoxy-D-Ribulose-5-Phosphate Carboxy-Lyase(Cyclizing), EC 4.1.1.48
   1-(2-carboxyphenylamino)-1-deoxyribulose 5-phosphate + H+ → Indoleglycerol phosphate + H2O + CO2  (cytosol)

11. Dahpsyn-Rxn.N, EC 2.5.1.54, 4.1.2.15
   Phosphoenolpyruvate + D-Erythrose4-phosphate + H2O → Phosphate + DAHP  (cytosol)
   Genes: gvg:HMPREF0421_20347

12. 3-Dehydroquinate-Synthase-Rxn.D, EC 4.2.3.4
   DAHP → Phosphate + 5-Dehydroquinate  (cytosol)
   Genes: gvg:HMPREF0421_21086

13. 3-DEHYDROQUINATE-DEHYDRATASE-RXN, EC 4.2.1.10
   5-Dehydroquinate ⇌ H2O + 3-Dehydroshikimate  (cytosol)
   Genes: gvg:HMPREF0421_21085

14. Shikimate 5-Dehydrogenase, EC 1.1.1.25, 1.1.1.282
   NADP + Shikimate ⇌ 3-Dehydroshikimate + NADPH + H+  (cytosol)
   Genes: ptp:RCA23_c30470 or gvg:HMPREF0421_20764

Genes: gvg:HMPREF0421_21086, vbr:A6E01_16510, gvh:HMPREF9231_0415, bbay:A4V04_08065, gvg:HMPREF0421_21121, gvh:HMPREF9231_1339, gvg:HMPREF0421_21087, daa:AKL17_1428, gvg:HMPREF0421_20347, ptp:RCA23_c30470, gvg:HMPREF0421_20764, gvh:HMPREF9231_0977, gvg:HMPREF0421_21085